One subsystem of GCF_000203855.3_ASM20385v3_genomic (zimmmermann-kogadeeva-group/GEMsembler), a genome-scale metabolic model of an organism or community that the file does not name: 22 reactions and 46 genes.

- H2O + ATP -> Phosphate + H+ + ADP in the cytosol. ATP phosphohydrolase (protein-secreting) (EC 7.6.2.2, 3.6.3.44), encoded by (NC_004567.2_2138630_2137137 or NC_004567.2_1967600_1966341) and NC_004567.2_2136117_2134726 and NC_004567.2_2137077_2136145 and NC_004567.2_707220_710027 and (NC_004567.2_3253970_3252870 or NC_004567.2_157079_158173 or NC_004567.2_686502_687260 or NC_004567.2_1218930_1219829 or NC_004567.2_685756_686493) and (NC_004567.2_1026509_1028152 or NC_004567.2_3269351_3271048 or NC_004567.2_3267799_3269331 or NC_004567.2_2159076_2157292 or NC_004567.2_2702723_2700963) and NC_004567.2_314290_315066 and (NC_004567.2_376442_378445 or NC_004567.2_1150248_1152122 or NC_004567.2_415370_416065 or NC_004567.2_2160887_2159166 or NC_004567.2_2540622_2541503 or NC_004567.2_1461425_1462546 or NC_004567.2_2704446_2702731 or NC_004567.2_663149_661638 or NC_004567.2_2573051_2571327 or NC_004567.2_2640946_2639405 or NC_004567.2_2228905_2227253 or NC_004567.2_152585_153862 or NC_004567.2_1692213_1690738 or NC_004567.2_656115_655372 or NC_004567.2_744895_745617 or NC_004567.2_811866_812600 or NC_004567.2_1345131_1345865 or NC_004567.2_684788_685657 or NC_004567.2_2254209_2252677 or NC_004567.2_2861735_2862466 or NC_004567.2_1589215_1588265 or NC_004567.2_2090003_2089380 or NC_004567.2_130876_129323 or NC_004567.2_336051_336761 or NC_004567.2_2574859_2573081 or NC_004567.2_2588419_2586842). KEGG R00086; MetaNetX MNXR96131.
- ATP + 2'-Deoxy-5-hydroxymethylcytidine-5'-diphosphate <-> ADP + 2'-Deoxy-5-hydroxymethylcytidine-5'-triphosphate in the cytosol. ATP:2'-deoxy-5-hydroxymethylcytidine-5'-diphosphate phosphotransferase (EC 2.7.4.6), no gene assigned. KEGG R00139; MetaNetX MNXR106405.
- ATP + UDP <-> ADP + UTP in the cytosol. ATP:UDP phosphotransferase (EC 2.7.4.6), no gene assigned. KEGG R00156; MetaNetX MNXR101935.
- ATP + GDP <-> ADP + GTP in the cytosol. ATP:GDP phosphotransferase (EC 2.7.4.6), no gene assigned. KEGG R00330; MetaNetX MNXR96119.
- ATP + NDP <-> ADP + NTP in the cytosol. ATP:nucleoside-diphosphate phosphotransferase (EC 2.7.4.6), no gene assigned. KEGG R00331; MetaNetX MNXR106478.
- ATP + CDP <-> ADP + CTP in the cytosol. ATP:CDP phosphotransferase (EC 2.7.4.6), no gene assigned. KEGG R00570; MetaNetX MNXR101936.
- ATP + IDP <-> ADP + ITP in the cytosol. ATP:IDP phosphotransferase (EC 2.7.4.6), no gene assigned. KEGG R00722; MetaNetX MNXR101941.
- H+ + ATP + dUMP <-> ADP + dUDP in the cytosol. ATP:dUMP phosphotransferase (EC 2.7.4.12, 2.7.4.13, 2.7.4.9), encoded by NC_004567.2_646288_646902. KEGG R02098; MetaNetX MNXR105160.
- ATP + dUDP <-> ADP + dUTP in the cytosol. ATP:dUDP phosphotransferase (EC 2.7.4.6), no gene assigned. KEGG R02331; MetaNetX MNXR101938.
- 5-10-Methylenetetrahydrofolate + dUMP -> Dihydrofolate + dTMP in the cytosol. 5,10-Methylenetetrahydrofolate:dUMP C-methyltransferase (EC 2.1.1.45), encoded by NC_004567.2_1690311_1689379. KEGG R02101; MetaNetX MNXR104889.
- H+ + ATP + dTMP <-> ADP + dTDP in the cytosol. ATP:dTMP phosphotransferase (EC 2.7.4.12, 2.7.4.13, 2.7.4.9), encoded by NC_004567.2_646288_646902. KEGG R02094; MetaNetX MNXR97804.
- ATP + dTDP <-> ADP + TTP in the cytosol. ATP:dTDP phosphotransferase (EC 2.7.4.6), no gene assigned. KEGG R02093; MetaNetX MNXR101937.
- 5-10-Methylenetetrahydrofolate + dUMP + FMNH2 <-> H+ + FMN + Tetrahydrofolate + dTMP in the cytosol. TMDSf (EC 2.1.1.45), encoded by NC_004567.2_1690311_1689379.
- ATP + dIDP <-> ADP + dITP in the cytosol. ATP:dIDP phosphotransferase (EC 2.7.4.6), no gene assigned. KEGG R03530; MetaNetX MNXR101934.
- ATP + dADP <-> ADP + dATP in the cytosol. ATP:dADP phosphotransferase (EC 2.7.4.6), no gene assigned. KEGG R01137; MetaNetX MNXR101940.
- ATP + dGDP <-> ADP + dGTP in the cytosol. ATP:dGDP phosphotransferase (EC 2.7.4.6), no gene assigned. KEGG R01857; MetaNetX MNXR96118.
- ATP + dCDP <-> ADP + dCTP in the cytosol. ATP:dCDP phosphotransferase (EC 2.7.4.6), no gene assigned. KEGG R02326; MetaNetX MNXR101939.
- ADP + trdrd -> H2O + dADP + trdox in the cytosol. 2'-Deoxyadenosine 5'-diphosphate:oxidized-thioredoxin 2'-oxidoreductase (EC 1.17.4.1), encoded by NC_004567.2_640506_638584 and NC_004567.2_638505_637567. KEGG R02017; MetaNetX MNXR104060.
- H2O + trdox + 2'-Deoxyribonucleoside diphosphate <-> trdrd + Ribonucleoside diphosphate in the cytosol. 2'-Deoxyribonucleoside diphosphate:oxidized-thioredoxin 2'-oxidoreductase (EC 1.17.4.1), encoded by NC_004567.2_640506_638584 and NC_004567.2_638505_637567. KEGG R04294; MetaNetX MNXR108790.
- GDP + trdrd -> H2O + dGDP + trdox in the cytosol. 2'-Deoxyguanosine 5'-diphosphate:oxidized-thioredoxin 2'-oxidoreductase (EC 1.17.4.1), encoded by NC_004567.2_640506_638584 and NC_004567.2_638505_637567. KEGG R02019; MetaNetX MNXR104062.
- UDP + trdrd -> H2O + dUDP + trdox in the cytosol. 2'-Deoxyuridine 5'-diphosphate:oxidized-thioredoxin 2'-oxidoreductase (EC 1.17.4.1), encoded by NC_004567.2_640506_638584 and NC_004567.2_638505_637567. KEGG R02018; MetaNetX MNXR104066.
- CDP + trdrd -> H2O + dCDP + trdox in the cytosol. 2'-Deoxycytidine diphosphate:oxidized-thioredoxin 2'-oxidoreductase (EC 1.17.4.1), encoded by NC_004567.2_640506_638584 and NC_004567.2_638505_637567. KEGG R02024; MetaNetX MNXR104064.

Genes: NC_004567.2_2138630_2137137, NC_004567.2_1967600_1966341, NC_004567.2_2136117_2134726, NC_004567.2_2137077_2136145, NC_004567.2_707220_710027, NC_004567.2_3253970_3252870, NC_004567.2_157079_158173, NC_004567.2_686502_687260, NC_004567.2_1218930_1219829, NC_004567.2_685756_686493, NC_004567.2_1026509_1028152, NC_004567.2_3269351_3271048, NC_004567.2_3267799_3269331, NC_004567.2_2159076_2157292, NC_004567.2_2702723_2700963, NC_004567.2_314290_315066, NC_004567.2_376442_378445, NC_004567.2_1150248_1152122, NC_004567.2_415370_416065, NC_004567.2_2160887_2159166, NC_004567.2_2540622_2541503, NC_004567.2_1461425_1462546, NC_004567.2_2704446_2702731, NC_004567.2_663149_661638, NC_004567.2_2573051_2571327, NC_004567.2_2640946_2639405, NC_004567.2_2228905_2227253, NC_004567.2_152585_153862, NC_004567.2_1692213_1690738, NC_004567.2_656115_655372, NC_004567.2_744895_745617, NC_004567.2_811866_812600, NC_004567.2_1345131_1345865, NC_004567.2_684788_685657, NC_004567.2_2254209_2252677, NC_004567.2_2861735_2862466, NC_004567.2_1589215_1588265, NC_004567.2_2090003_2089380, NC_004567.2_130876_129323, NC_004567.2_336051_336761, NC_004567.2_2574859_2573081, NC_004567.2_2588419_2586842, NC_004567.2_646288_646902, NC_004567.2_1690311_1689379, NC_004567.2_640506_638584, NC_004567.2_638505_637567

Subsystem: pyrimidine deoxyribonucleotides de novo biosynthesis I